One subsystem of AGORA2 Escherichia coli KTE8, a genome-scale metabolic model of Escherichia coli KTE8, version 2.01: 9 reactions and 11 genes.

1. Ferrochelatase, Cytosol
   Fe2+ + Protoporphyrin => 2 proton + Protoheme  (cytosol)
   Genes: WCI_RS20690
   MetaNetX MNXR70157

2. Heme O synthase, EC 2.5.1.-
   Farnesyl diphosphate + Water + Protoheme => Heme O + Diphosphate  (cytosol)
   Genes: WCI_RS20920
   MetaNetX MNXR83103

3. glutamate-1-semialdehyde aminotransferase, EC 5.4.3.8
   L-Glutamate 1-semialdehyde <=> 5-Amino-4-oxopentanoate  (cytosol)
   Genes: WCI_RS22450
   MetaNetX MNXR2422

4. Porphobilinogen Synthase, EC 4.2.1.24
   2 5-Amino-4-oxopentanoate => 2 Water + proton + Porphobilinogen  (cytosol)
   Genes: WCI_RS21185
   Rhea 24067; KEGG R00036; MetaNetX MNXR103095

5. Hydroxymethylbilane Synthase, EC 2.5.1.61, 4.3.1.8
   Water + 4 Porphobilinogen => Hydroxymethylbilane + 4 Ammonium  (cytosol)
   Genes: WCI_RS03625
   Rhea 13188; KEGG R00084; MetaNetX MNXR100658

6. Uroporphyrinogen-Iii Synthase, EC 4.2.1.75
   Hydroxymethylbilane => Water + Uroporphyrinogen III  (cytosol)
   Genes: (WP_000026059.1 or WCI_RS03630) or (WP_001576946.1 or WCI_RS21290)
   KEGG R03165; MetaNetX MNXR105139

7. Uroporphyrinogen Decarboxylase (Uroporphyrinogen Iii), EC 4.1.1.37
   4 proton + Uroporphyrinogen III => 4 Carbon dioxide + Coproporphyrinogen III  (cytosol)
   Genes: WCI_RS02565
   KEGG R03197; MetaNetX MNXR105140

8. Coproporphyrinogen Oxidase (O2 Required), EC 1.3.3.3
   Coproporphyrinogen III + 2 proton + O2 => 2 Carbon dioxide + 2 Water + Protoporphyrinogen IX  (cytosol)
   Genes: WCI_RS10875
   Rhea 18260; KEGG R03220; MetaNetX MNXR96880

9. uroporphyrinogen decarboxylase (uroporphyrinogen I), EC 4.1.1.37
   UroporphyrinogenI + 4 proton => 4 Carbon dioxide + Coproporphyrinogen I  (cytosol)
   Genes: WCI_RS02565
   MetaNetX MNXR5289

Subsystem: Heme synthesis